Path2Models BMID000000142469: Peptidoglycan biosynthesis
Organism: Chlamydia psittaci M56
11 reactions and 7 genes.
The model assigns no subsystems; reactions are grouped by the KEGG pathway of their KEGG reaction, so a group may be only a fragment of its pathway. Arrows are two-way because the pipeline did not curate directions.

1. UDP-N-acetylmuramoyl-L-alanyl-D-glutamyl-meso-2,6-diaminoheptanedioate:D-alanyl-D-alanine ligase(ADP-forming), EC 6.3.2.10, 6.3.2.15
   H(+) + UDP-N-acetylmuramoyl-L-alanyl-D-glutamyl-6-carboxy-L-lysyl-D-alanyl-D-alanine + ADP + phosphate ⇌ UDP-N-acetylmuramoyl-L-alanyl-D-gamma-glutamyl-meso-2,6-diaminoheptanedioate(4-) + ATP + D-alanyl-D-alanine  (intracellular)
   Genes: B602_0924

2. UDP-N-acetylmuramoyl-L-alanyl-D-glutamyl-L-lysine:alanyl-D-alanine ligase (ADP-forming), EC 6.3.2.10
   H(+) + ADP + UDP-N-acetyl-alpha-D-muramoyl-L-alanyl-gamma-D-glutamyl-L-lysyl-D-alanyl-D-alanine + phosphate ⇌ ATP + D-alanyl-D-alanine + UDP-N-acetylmuramoyl-L-alanyl-D-gamma-glutamyl-L-lysine(3-)  (intracellular)
   Genes: B602_0924

3. UDP-N-acetylmuramoyl-L-alanyl-D-glutamate:(L)-meso-2,6-diaminoheptanedioate gamma-ligase (ADP-forming), EC 6.3.2.13
   H(+) + UDP-N-acetylmuramoyl-L-alanyl-D-gamma-glutamyl-meso-2,6-diaminoheptanedioate(4-) + ADP + phosphate ⇌ ATP + meso-2,6-diaminopimelic acid dizwitterion + UDP-N-acetylmuramoyl-L-alanyl-D-glutamate(4-)  (intracellular)
   Genes: B602_0407

4. UDP-N-acetylmuramoyl-L-alanine:D-glutamate ligase(ADP-forming), EC 6.3.2.9
   H(+) + ADP + phosphate + UDP-N-acetylmuramoyl-L-alanyl-D-glutamate(4-) ⇌ UDP-N-acetylmuramoyl-L-alaninate(3-) + ATP + D-glutamate  (intracellular)
   Genes: B602_0922

5. UDP-N-acetyl-D-glucosamine:N-acetyl-alpha-D-muramyl(oyl-L-Ala-gamma-D-Glu-L-Lys-D-Ala-D-Ala)-diphosphoundecaprenol 4-beta-N-acetylglucosaminlytransferase, EC 2.4.1.227
   H(+) + undecaprenyldiphosphonato-N-acetyl-(N-acetylglucosaminyl)muramoyl-L-alanyl-gamma-D-glutamyl-L-lysyl-D-alanyl-D-alanine + UDP ⇌ undecaprenyldiphosphonato-N-acetylmuramoyl-L-alanyl-D-gamma-glutamyl-L-lysyl-D-alanyl-D-alanine + UDP-N-acetyl-alpha-D-glucosamine(2-)  (intracellular)
   Genes: B602_0919

6. UDPMurAc(oyl-L-Ala-D-gamma-Glu-L-Lys-D-Ala-D-Ala):undecaprenyl-phosphate phospho-N-acetylmuramoyl-pentapeptide-transferase, EC 2.7.8.13
   undecaprenyldiphosphonato-N-acetylmuramoyl-L-alanyl-D-gamma-glutamyl-L-lysyl-D-alanyl-D-alanine + UMP(2-) ⇌ UDP-N-acetyl-alpha-D-muramoyl-L-alanyl-gamma-D-glutamyl-L-lysyl-D-alanyl-D-alanine + ditrans,octacis-undecaprenyl phosphate  (intracellular)
   Genes: B602_0923

7. UDP-N-acetylmuramoyl-L-alanyl-gamma-D-glutamyl-meso-2,6-diaminopimeloyl-D-alanyl-D-alanine:undecaprenyl-phosphate phospho-N-acetylmuramoyl-pentapeptide-transferase, EC 2.7.8.13
   UDP-N-acetylmuramoyl-L-alanyl-D-glutamyl-6-carboxy-L-lysyl-D-alanyl-D-alanine + ditrans,octacis-undecaprenyl phosphate ⇌ N-acetylmuramoyl-L-alanyl-D-glutamyl-meso-2,6-diaminopimelyl-D-alanyl-D-alanine-diphosphoundecaprenol + UMP(2-)  (intracellular)
   Genes: B602_0923

8. UDP-N-acetyl-D-glucosamine:undecaprenyl-diphospho-N-acetylmuramoyl-L-alanyl-gamma-D-glutamyl-meso-2,6-diaminopimeloyl-D-alanyl-D-alanine 4-beta-N-acetylglucosaminlytransferase, EC 2.4.1.227
   H(+) + N-acetylmuramoyl-L-alanyl-D-glutamyl-meso-2,6-diaminopimelyl-D-alanyl-D-alanine-diphosphoundecaprenyl-N-acetylglucosamine + UDP ⇌ N-acetylmuramoyl-L-alanyl-D-glutamyl-meso-2,6-diaminopimelyl-D-alanyl-D-alanine-diphosphoundecaprenol + UDP-N-acetyl-alpha-D-glucosamine(2-)  (intracellular)
   Genes: B602_0919

9. Phosphoenolpyruvate:UDP-N-acetyl-D-glucosamine 1-carboxyvinyl-transferase, EC 2.5.1.7
   UDP-N-acetyl-alpha-D-glucosamine(2-) + phosphoenolpyruvate ⇌ UDP-N-acetyl-3-O-(1-carboxylatovinyl)-alpha-D-glucosamine + phosphate  (intracellular)
   Genes: B602_0193

10. UDP-N-acetylmuramate:NADP+ oxidoreductase, EC 1.1.1.158
   H(+) + NADH(2-) + UDP-N-acetyl-3-O-(1-carboxylatovinyl)-alpha-D-glucosamine ⇌ UDP-N-acetyl-alpha-D-muramate + NAD(+)  (intracellular)
   Genes: B602_0829

11. UDP-N-acetylmuramate:NADP+ oxidoreductase, EC 1.1.1.158
   H(+) + UDP-N-acetyl-3-O-(1-carboxylatovinyl)-alpha-D-glucosamine + NADPH ⇌ NADP(+) + UDP-N-acetyl-alpha-D-muramate  (intracellular)
   Genes: B602_0829

Genes: B602_0924, B602_0407, B602_0193, B602_0829, B602_0919, B602_0923, B602_0922